Cardiolipin Biosynthesis CL(14:1(9Z)/16:0/18:0/20:0) (PW011044)

Organism: Saccharomyces cerevisiae S288C
Source: YMDB

Reactions of these enzymes among the pathway's metabolites
1. PA(14:1(9Z)/16:0) + Hydrogen Ion + Cytidine triphosphate => Pyrophosphate + CDP-DG(14:1(9Z)/16:0); enzyme: Phosphatidate cytidylyltransferase (CDS1), Phosphatidate cytidylyltransferase, mitochondrial (TAM41)
2. CDP-DG(14:1(9Z)/16:0) + Glycerol 3-phosphate => PGP(14:1(9Z)/16:0) + Hydrogen Ion + Cytidine monophosphate; enzyme: CDP-diacylglycerol--glycerol-3-phosphate 3-phosphatidyltransferase (PGS1)
3. PGP(14:1(9Z)/16:0) + Water => Phosphate + PG(14:1(9Z)/16:0); enzyme: Phosphatidylglycerophosphatase GEP4, mitochondrial (GEP4)
4. PG(14:1(9Z)/16:0) + CDP-DG(18:0/20:0) => Cytidine monophosphate + Hydrogen Ion + CL(14:1(9Z)/16:0/18:0/20:0); enzyme: Cardiolipin synthase (CRD1)
5. CL(14:1(9Z)/16:0/18:0/20:0) => 1-MLCL(0:0/16:0/18:0/20:0); enzyme: Cld1p (N1P9W4)
6. 2-MLCL(16:0/18:0/20:0/0:0) => CL(14:1(9Z)/16:0/18:0/20:0); enzyme: Taz1p (N1NWI7)

Proteins
Probable 1-acyl-sn-glycerol-3-phosphate acyltransferase (SLC1, YDL052C, P33333); Glycerol-3-phosphate O-acyltransferase 1 (GPT1, YBL011W, P32784); Glycerol-3-phosphate O-acyltransferase 2 (GPT2, YKR067W, P36148); Lysophospholipid acyltransferase (ALE1, YOR175C, Q08548); CDP-diacylglycerol--glycerol-3-phosphate 3-phosphatidyltransferase (PGS1, YCL004W, P25578); Phosphatidate cytidylyltransferase (CDS1, YBR029C, P38221); Cardiolipin synthase (CRD1, YDL142C, Q07560); Lipase 5 (TGL5, YOR081C, Q12043); Lipase 4 (TGL4, YKR089C, P36165); Phosphatidylglycerophosphatase GEP4, mitochondrial (GEP4, YHR100C, P38812); Taz1p (N1NWI7); Cld1p (N1P9W4); Mitochondrial distribution and morphology protein 35 (MDM35, YKL053C-A, O60200); Mitochondrial distribution and morphology protein 10 (MDM10, YAL010C, P18409); Maintenance of mitochondrial morphology protein 1 (MMM1, YLL006W, P41800); Mitochondrial distribution and morphology protein 34 (MDM34, YGL219C, P53083); Phosphatidate cytidylyltransferase, mitochondrial (TAM41, YGR046W, P53230); Protein UPS1, mitochondrial (UPS1, YLR193C, Q05776); Lysophosphatidic acid:oleoyl-CoA acyltransferase 1 (LOA1, YPR139C, Q06508); Mitochondrial distribution and morphology protein 12 (MDM12, YOL009C, Q92328)

Metabolites
Coenzyme A; Glycerol 3-phosphate; Pyrophosphate; LPA(16:0/0:0); Cytidine triphosphate; Palmityl-CoA; Dihydroxyacetone phosphate; Cytidine monophosphate; NADPH; NADP; hexadec-2-enoyl-CoA; palmitoyl-CoA; hydron; water; phosphate; PA(14:1(9Z)/16:0); PA(16:0/16:1(9Z)); CL(14:1(9Z)/16:0/18:0/20:0); 1-MLCL(0:0/16:0/18:0/20:0); 2-MLCL(16:0/18:0/20:0/0:0); CDP-DG(14:1(9Z)/16:0); CDP-DG(18:0/20:0); PGP(14:1(9Z)/16:0); PG(14:1(9Z)/16:0); Glycerone phosphate